A KEGG organism pathway
Organism: Streptomyces sp. RPA4-2 (Prokaryotes > Bacteria > Actinomycetota > Streptomyces)
Genes are placed on KEGG's reference pathway by orthology. The organism may not use every step.

[Reaction sequence 1]
1) Propanoyl-CoA => (S)-Methylmalonyl-CoA. ATP + Propanoyl-CoA + HCO3- <=> ADP + Orthophosphate + (S)-Methylmalonyl-CoA (R01859, EC 6.4.1.3). Catalysed by acetyl-CoA/propionyl-CoA/long-chain acyl-CoA carboxylase, biotin carboxylase, biotin carboxyl carrier protein: HEP85_21115, HEP85_25145; propionyl-CoA/long-chain acyl-CoA carboxylase carboxyl transferase subunit: HEP85_25170; acyl-CoA carboxylase epsilon subunit: HEP85_25165.
2) (S)-Methylmalonyl-CoA <=> (R)-Methylmalonyl-CoA. (R)-Methylmalonyl-CoA <=> (S)-Methylmalonyl-CoA (R02765, EC 5.1.99.1). Catalysed by methylmalonyl-CoA/ethylmalonyl-CoA epimerase: mce (HEP85_27520).
3) (R)-Methylmalonyl-CoA <=> Succinyl-CoA (R00833, EC 5.4.99.2). Catalysed by methylmalonyl-CoA mutase: HEP85_03415, scpA (HEP85_03420); methylmalonyl-CoA mutase, N-terminal domain: HEP85_24860.

[Further reactions]
- Propenoyl-CoA <=> 3-Hydroxypropionyl-CoA. 3-Hydroxypropionyl-CoA <=> Propenoyl-CoA + H2O (R03045, EC 4.2.1.17). Catalysed by enoyl-CoA hydratase: HEP85_27815; 3-hydroxyacyl-CoA dehydrogenase / enoyl-CoA hydratase / 3-hydroxybutyryl-CoA epimerase: HEP85_33230.
- 3-Oxopropanoate => Acetyl-CoA. 3-Oxopropanoate + CoA + NAD+ <=> Acetyl-CoA + CO2 + NADH + H+ (R00705, EC 1.2.1.18, 1.2.1.27). Catalysed by malonate-semialdehyde dehydrogenase (acetylating) / methylmalonate-semialdehyde dehydrogenase: HEP85_03570, mmsA (HEP85_15180).
- 3-Oxopropanoate => Acetyl-CoA. 3-Oxopropanoate + CoA + NADP+ <=> Acetyl-CoA + CO2 + NADPH + H+ (R00706, EC 1.2.1.18). Catalysed by malonate-semialdehyde dehydrogenase (acetylating) / methylmalonate-semialdehyde dehydrogenase: HEP85_03570, mmsA.
- (Z)-But-2-ene-1,2,3-tricarboxylate <=> (2S,3R)-3-Hydroxybutane-1,2,3-tricarboxylate. (2S,3R)-3-Hydroxybutane-1,2,3-tricarboxylate <=> (Z)-But-2-ene-1,2,3-tricarboxylate + H2O (R04425, EC 4.2.1.99). Catalysed by aconitate hydratase A / 2-methylisocitrate dehydratase: acnA (HEP85_30060).
- (2S,3R)-3-Hydroxybutane-1,2,3-tricarboxylate <=> Succinate. (2S,3R)-3-Hydroxybutane-1,2,3-tricarboxylate <=> Pyruvate + Succinate (R00409, EC 4.1.3.30). Catalysed by isocitrate/methylisocitrate lyase: aceA (HEP85_43250).
- Propanoyl-CoA <=> Propionyladenylate. Propionyladenylate + CoA <=> AMP + Propanoyl-CoA (R00926, EC 6.2.1.1). Catalysed by acetyl-CoA synthetase: HEP85_31030.
- Propionyladenylate <=> Propanoate. ATP + Propanoate <=> Diphosphate + Propionyladenylate (R01354, EC 6.2.1.1). Catalysed by acetyl-CoA synthetase: HEP85_31030.
- Propanoate <=> Propanoyl-CoA. ATP + Propanoate + CoA <=> ADP + Orthophosphate + Propanoyl-CoA (R00920, EC 6.2.1.13). Catalysed by acetate---CoA ligase (ADP-forming): HEP85_18200.
- Propanoyl phosphate <=> Propanoyl-CoA. Propanoyl-CoA + Orthophosphate <=> Propanoyl phosphate + CoA (R00921, EC 2.3.1.8). Catalysed by phosphate acetyltransferase: pta (HEP85_27630).
- Thiamin diphosphate + 2-Oxobutanoate => 2-(alpha-Hydroxypropyl)thiamine diphosphate. 2-Oxobutanoate + Thiamin diphosphate <=> 2-(alpha-Hydroxypropyl)thiamine diphosphate + CO2 (R10996, EC 1.2.4.4). Catalysed by 2-oxoisovalerate dehydrogenase E1 component subunit alpha: pdhA (HEP85_21350), pdhA (HEP85_21430); 2-oxoisovalerate dehydrogenase E1 component subunit beta: HEP85_21355, HEP85_21435; 2-oxoisovalerate dehydrogenase E1 component: HEP85_37220.
- 2-(alpha-Hydroxypropyl)thiamine diphosphate + Enzyme N6-(lipoyl)lysine <=> Enzyme N6-(S-propyldihydrolipoyl)lysine + Thiamin diphosphate (R10997, EC 1.2.4.4). Catalysed by 2-oxoisovalerate dehydrogenase E1 component subunit alpha: pdhA; 2-oxoisovalerate dehydrogenase E1 component subunit beta: HEP85_21355, HEP85_21435; 2-oxoisovalerate dehydrogenase E1 component: HEP85_37220.
- Enzyme N6-(S-propyldihydrolipoyl)lysine => Enzyme N6-(dihydrolipoyl)lysine + Propanoyl-CoA. Propanoyl-CoA + Enzyme N6-(dihydrolipoyl)lysine <=> CoA + Enzyme N6-(S-propyldihydrolipoyl)lysine (R10998, EC 2.3.1.168). Catalysed by 2-oxoisovalerate dehydrogenase E2 component (dihydrolipoyl transacylase): HEP85_21360, HEP85_21440.
- Enzyme N6-(dihydrolipoyl)lysine => Enzyme N6-(lipoyl)lysine. Enzyme N6-(dihydrolipoyl)lysine + NAD+ <=> Enzyme N6-(lipoyl)lysine + NADH + H+ (R07618, EC 1.8.1.4). Catalysed by dihydrolipoyl dehydrogenase: lpdA (HEP85_12150), lpdA (HEP85_35075).
- Propanoate <=> Propanoyl phosphate. ATP + Propanoate <=> ADP + Propanoyl phosphate (R01353, EC 2.7.2.1). Catalysed by acetate kinase: HEP85_27625.
- beta-Alanine <=> 3-Oxopropanoate. beta-Alanine + 2-Oxoglutarate <=> 3-Oxopropanoate + L-Glutamate (R00908, EC 2.6.1.19). Catalysed by 4-aminobutyrate aminotransferase: HEP85_31455; 4-aminobutyrate aminotransferase / (S)-3-amino-2-methylpropionate transaminase / 5-aminovalerate transaminase: gabT (HEP85_28875).
- Acetyl-CoA => Malonyl-CoA. ATP + Acetyl-CoA + HCO3- <=> ADP + Orthophosphate + Malonyl-CoA (R00742, EC 6.4.1.2). Catalysed by acetyl-CoA/propionyl-CoA/long-chain acyl-CoA carboxylase, biotin carboxylase, biotin carboxyl carrier protein: HEP85_21115, HEP85_25145.
- (S)-Methylmalonate semialdehyde => Propanoyl-CoA. (S)-Methylmalonate semialdehyde + CoA + NAD+ <=> Propanoyl-CoA + CO2 + NADH + H+ (R00935, EC 1.2.1.27). Catalysed by malonate-semialdehyde dehydrogenase (acetylating) / methylmalonate-semialdehyde dehydrogenase: HEP85_03570, mmsA.
- Succinate <=> Succinyl-CoA. ATP + Succinate + CoA <=> ADP + Orthophosphate + Succinyl-CoA (R00405, EC 6.2.1.5). Catalysed by succinyl-CoA synthetase alpha subunit: sucD (HEP85_24510), sucD (HEP85_32330); succinyl-CoA synthetase beta subunit: sucC (HEP85_24505), sucC (HEP85_32325).

Name of this pathway: Propanoate metabolism - Streptomyces sp. RPA4-2
KEGG pathway srpz00640
Class: Metabolism > Carbohydrate metabolism

[Modules complete in this genome]
- Propanoyl-CoA metabolism, propanoyl-CoA => succinyl-CoA (M00741)
